R_intestinalis (behzadk/ParaGEM): Methionine Metabolism
Organism: an organism or community that the file does not name
16 reactions and 13 genes.
The model file names no subsystems; reactions are grouped by the subsystem or pathway that their identifiers have in BiGG, VMH, KEGG or MetaCyc, so a group may be only a fragment of its pathway.

reaction | equation | compartment | EC | gene rule | PMID
HSERTA: Homoserine O trans acetylase | Acetyl-CoA + L-Homoserine <-> Coenzyme A + O Acetyl L homoserine | cytosol | 2.3.1.31 | EEV00533_1 or EEV01002_1 | -
AHSERL2: O acetylhomoserine  thiol  lyase | Hydrogen sulfide + O Acetyl L homoserine -> Acetate + H+ + L-Homocysteine | cytosol | 2.5.1.49 | EEV00219_1 or EEV01002_1 or EEV01981_1 or EEV02911_1 | -
CYSTS: Cystathionine beta synthase | L-Homocysteine + L-Serine -> L-Cystathionine + H2O | cytosol | 4.2.1.22 | EEU99303_1 | -
CYSTGL: Cystathionine g lyase | L-Cystathionine + H2O -> 2-Oxobutanoate + L-Cysteine + Ammonium | cytosol | 4.4.1.1 | EEV00219_1 | -
METB1: Metb1 | L-Cysteine + O Acetyl L homoserine -> Acetate + L-Cystathionine + H+ | cytosol | 2.5.1.48 | EEV00219_1 | -
CYSTL: Cystathionine b-lyase | L-Cystathionine + H2O -> L-Homocysteine + Ammonium + Pyruvate | cytosol | 4.4.1.8 | EEU99570_1 or EEV00219_1 or EEV00498_1 | -
METS: Methionine synthase | 5-Methyltetrahydrofolate + L-Homocysteine -> H+ + L-Methionine + 5,6,7,8-Tetrahydrofolate | cytosol | 2.1.1.13 | EEV02446_1 | -
METAT: Methionine adenosyltransferase | ATP + H2O + L-Methionine -> S-Adenosyl-L-methionine + Phosphate + Diphosphate | cytosol | 2.5.1.6 | EEV01885_1 | -
CYTOM: Cytosine 5 methyltransferase | S-Adenosyl-L-methionine + Cytosine <-> S-Adenosyl-L-homocysteine + H+ + 5-Methylcytosine | cytosol | 2.1.1.37 | EEV02507_1 | -
AHCYSNS: S-adenosylhomocysteine nucleosidase | S-Adenosyl-L-homocysteine + H2O -> Adenine + S-Ribosyl-L-homocysteine | cytosol | 3.2.2.9 | EEV00243_1 | -
RHCCE: S-ribosylhomocysteine cleavage enzyme | S-Ribosyl-L-homocysteine -> 4,5-dihydroxy-2,3-pentanedione + L-Homocysteine | cytosol | 4.4.1.21 | EEV00244_1 | -
DHPTDCs: 4,5-dihydroxy-2,3-pentanedione cyclization (spontaneous) | 4,5-dihydroxy-2,3-pentanedione -> H2O + 4-hydroxy-5-methyl-3(2H)-furanone | cytosol | - | none (spontaneous) | -
SHSL1: O-succinylhomoserine lyase (L-cysteine) | L-Cysteine + O-Succinyl-L-homoserine -> L-Cystathionine + H+ + Succinate | cytosol | 2.5.1.48 | EEV00219_1 | -
HSST: Homoserine O-succinyltransferase | L-Homoserine + Succinyl-CoA -> Coenzyme A + O-Succinyl-L-homoserine | cytosol | 2.3.1.46 | EEV00533_1 | -
SHSL2r: O-succinylhomoserine lyase (H2S) | Hydrogen sulfide + O-Succinyl-L-homoserine -> H+ + L-Homocysteine + Succinate | cytosol | 2.5.1.48 | EEV00219_1 or EEV01002_1 | -
SHSL4r: O succinylhomoserine lyase  elimination   reversible | H2O + O-Succinyl-L-homoserine -> 2-Oxobutanoate + H+ + Ammonium + Succinate | cytosol | 4.2.99.9 | EEV00219_1 | -